One subsystem of AGORA2 Bacteroides fragilis CL05T00C42, a genome-scale metabolic model of Bacteroides fragilis CL05T00C42, version 2.01: 12 reactions and 15 genes.

- apoprotein + CoA => acyl carrier protein + H+ + adenosine 3,5-bismonophosphate(4-) in the cytosol. acyl-carrier protein synthase (EC 2.7.8.7), encoded by HMPREF1079_RS03270 or WP_005803715.1. MetaNetX MNXR81542.
- ATP + pantetheine <=> ADP + H+ + Pantetheine 4-phosphate in the cytosol. ATP:Pantothenate 4-Phosphotransferase (EC 2.7.1.33), encoded by 997880.3.1105_9.peg. MetaNetX MNXR5843.
- ATP + H+ + Pantetheine 4-phosphate => Dephospho-CoA + Diphosphate in the cytosol. Phosphopantetheine Adenylyltransferase (Ec 2.7.7.3), encoded by 997880.3.1574_15.peg or 997880.3.3649_16.peg or 997880.3.3820_16.peg or 997880.3.913_16.peg. MetaNetX MNXR4514.
- ATP + Dephospho-CoA => ADP + CoA + H+ in the cytosol. Dephospho Coenzyme A Kinase (EC 2.7.1.24), encoded by 997880.3.965_12.peg. Rhea 18248; KEGG R00130; MetaNetX MNXR97762.
- 2-Dehydropantoate <=> 3-methyl-2-oxobutanoate + formaldehyde in the cytosol. 2 dehydropantoate formaldehyde lyase 3 methyl 2 oxobutanoate forming, encoded by HMPREF1079_RS00180 or HMPREF1079_RS02695. MetaNetX MNXR7147.
- 3-methyl-2-oxobutanoate + H2O + 5,10-Methylenetetrahydrofolate => 2-Dehydropantoate + 5,6,7,8-Tetrahydrofolate in the cytosol. 3-methyl-2-oxobutanoate hydroxymethyltransferase (EC 2.1.2.11), encoded by 997880.3.3913.peg. MetaNetX MNXR3626.
- 2-Dehydropantoate + H+ + NADPH => NADP+ + (R)-Pantoate in the cytosol. 2-dehydropantoate 2-reductase (EC 1.1.1.169), encoded by 997880.3.1607.peg.
- beta-alanine + ATP + (R)-Pantoate => AMP + H+ + (R)-Pantothenate + Diphosphate in the cytosol. pantothenate synthase (EC 6.3.2.1), encoded by 997880.3.1169.peg. MetaNetX MNXR4088.
- ATP + (R)-Pantothenate => D-4-Phosphopantothenate + ADP + H+ in the cytosol. Pantothenate Kinase (EC 2.7.1.33), encoded by 997880.3.1105_9.peg. Rhea 16376; KEGG R03018; MetaNetX MNXR103050.
- D-4-Phosphopantothenate + ATP + L-cysteine => N-((R)-4-Phosphopantothenoyl)-L-cysteine + AMP + H+ + Diphosphate in the cytosol. Phosphopantothenate-Cysteine Ligase (EC 6.3.2.-, 6.3.2.5), encoded by HMPREF1079_RS05770. Rhea 25159; KEGG R04230; MetaNetX MNXR103120.
- N-((R)-4-Phosphopantothenoyl)-L-cysteine + H+ => CO2 + Pantetheine 4-phosphate in the cytosol. Phosphopantothenoylcysteine Decarboxylase (EC 4.1.1.36), encoded by 997880.3.2423.peg. Rhea 16796; KEGG R03269; MetaNetX MNXR103098.
- D-4-Phosphopantothenate + CTP + L-cysteine => N-((R)-4-Phosphopantothenoyl)-L-cysteine + CMP + H+ + Diphosphate in the cytosol. (R)-4-Phosphopantothenate:L-Cysteine Ligase Ec:6.3.2.5, encoded by 997880.3.2423.peg. MetaNetX MNXR4400.

Subsystem: CoA synthesis